One subsystem of SRR22360830_bin.16 (ParkinsonLab/Chicken_microbiome), a genome-scale metabolic model of an organism or community that the file does not name: 5 reactions.

- Acetate + Butyryl-CoA ⇌ Acetyl-CoA + Butyrate in the cytosol. Butanoyl-CoA:acetate CoA-transferase (EC 2.8.3.8), no gene assigned.
- Acetate + Acetoacetyl-CoA ⇌ Acetyl-CoA + Acetoacetate in the cytosol. Acetoacetyl-CoA:acetate CoA-transferase (EC 2.8.3.8), no gene assigned.
- H+ + Acetyl-CoA + 3-Hydroxy-5-oxohexanoate ⇌ Acetate + 3-Hydroxy-5-oxohexanoyl-CoA in the cytosol. 3-hydroxy-5-oxohexanoyl-CoA:acetate CoA-transferase (EC 2.8.3.8), no gene assigned.
- Acetate + Acyl-CoA → H+ + Acetyl-CoA + Alkanate in the cytosol. Acyl-CoA:acetate CoA-transferase (EC 2.8.3.8), no gene assigned.
- Acetyl-CoA + Hexanoate ⇌ Acetate + Hexanoyl-CoA in the cytosol. Acetyl-CoA:hexanoate-CoA transferase (EC 2.8.3.8), no gene assigned.

Subsystem: L-glutamate degradation V (via hydroxyglutarate)